Nucleotides and nucleic acids in Rikenella microfusus DSM 15922
Subsystem of EMBL GEMs Rikenella microfusus DSM 15922, a genome-scale metabolic model of Rikenella microfusus DSM 15922. It holds 3 reactions and 3 genes.
The model file names no subsystems; reactions are grouped by the subsystem or pathway that their identifiers have in BiGG, VMH, KEGG or MetaCyc, so a group may be only a fragment of its pathway.

reaction | equation | compartment | EC | gene rule | PMID
Deoxycytidine kinase | ATP + Deoxycytidine => ADP + DCMP + H+ | cytosol | 2.7.1.145, 2.7.1.213, 2.7.1.74 | RIKMI_RS0103220 | -
Deoxyinosine kinase | ATP + Deoxyinosine => ADP + DIMP | cytosol | - | WP_084135273.1 | -
Phosphoribosylaminoimidazole synthetase | ATP + 2-(Formamido)-N1-(5-phospho-D-ribosyl)acetamidine => ADP + 5-amino-1-(5-phospho-D-ribosyl)imidazole + H+ + Phosphate | cytosol | 6.3.3.1 | RIKMI_RS0112325 | -